One subsystem of SRR9206332.asm1 (Gibbons-Lab/2021_microbiome_course_data), a genome-scale metabolic model of an organism or community that the file does not name: 3 reactions and 4 genes.
The model file names no subsystems; reactions are grouped by the subsystem or pathway that their identifiers have in BiGG, VMH, KEGG or MetaCyc, so a group may be only a fragment of its pathway.

reaction | equation | compartment | EC | gene rule | PMID
2-dehydro-3-deoxy-phosphogluconate aldolase | 4 Hydroxy 2 oxoglutarate <-> Glyoxylate + Pyruvate | cytosol | 4.1.3.16, 4.1.3.42 | k141_41_101 and k141_41_39 | -
Glyoxylate oxidase | Glyoxylate + H2O + NAD+ -> 2 H+ + NADH + Oxalate | cytosol | - | k141_14_256 | -
(3R)-3-Hydroxybutanoyl-CoA hydro-lyase | (R)-3-Hydroxybutyryl-CoA <-> Crotonoyl-CoA + H2O | cytosol | 4.2.1.55 | k141_68_30 | -

Subsystem: Glyoxylate and dicarboxylate metabolism